D-Alanine metabolism in Coxiella burnetii (strain Dugway 5J108-111)
Subsystem of Path2Models BMID000000141532, a genome-scale metabolic model of Coxiella burnetii (strain Dugway 5J108-111). It holds 2 reactions and 4 genes.
The model assigns no subsystems; reactions are grouped by the KEGG pathway of their KEGG reaction, so a group may be only a fragment of its pathway. Arrows are two-way because the pipeline did not curate directions.

1. D-alanine:D-alanine ligase (ADP-forming), EC 6.3.2.4
   H(+) + D-alanyl-D-alanine + ADP + phosphate ⇌ 2 D-alanine zwitterion + ATP  (intracellular)
   Genes: CBUD_1427 or MetaCyc_GJTP_1512_MONOMER

2. alanine racemase, EC 5.1.1.1
   D-alanine zwitterion ⇌ L-alanine zwitterion  (intracellular)
   Genes: CBUD_0932 or MetaCyc_GJTP_994_MONOMER

Genes: CBUD_1427, MetaCyc_GJTP_1512_MONOMER, CBUD_0932, MetaCyc_GJTP_994_MONOMER